# Cardiolipin Biosynthesis CL(18:1(9Z)/18:0/20:3(11Z,14Z,17Z)/18:1(9Z)) (SMP0291949)

Organism: Mus musculus
Category: Metabolite Pathway / Metabolic

## Summary
Cardiolipin (CL) is an important component of the inner mitochondrial membrane where it constitutes about 20% of the total lipid composition. It is essential for the optimal function of numerous enzymes that are involved in mitochondrial energy metabolism (Wikipedia). Cardiolipin biosynthesis occurs mainly in the mitochondria, but there also exists an alternative synthesis route for CDP-diacylglycerol that takes place in the endoplasmic reticulum. This second route may supplement this pathway. All membrane-localized enzymes are coloured dark green in the image. First, dihydroxyacetone phosphate (or glycerone phosphate) from glycolysis is used by the cytosolic enzyme glycerol-3-phosphate dehydrogenase [NAD(+)] to synthesize sn-glycerol 3-phosphate. Second, the mitochondrial outer membrane enzyme glycerol-3-phosphate acyltransferase esterifies an acyl-group to the sn-1 position of sn-glycerol 3-phosphate to form 1-acyl-sn-glycerol 3-phosphate (lysophosphatidic acid or LPA). Third, the enzyme 1-acyl-sn-glycerol-3-phosphate acyltransferase converts LPA into phosphatidic acid (PA or 1,2-diacyl-sn-glycerol 3-phosphate) by esterifying an acyl-group to the sn-2 position of the glycerol backbone. PA is then transferred to the inner mitochondrial membrane to continue cardiolipin synthesis. Fourth, magnesium-dependent phosphatidate cytidylyltransferase catalyzes the conversion of PA into CDP-diacylglycerol. Fifth, CDP-diacylglycerol--glycerol-3-phosphate 3-phosphatidyltransferase synthesizes phosphatidylglycerophosphate (PGP). Sixth, phosphatidylglycerophosphatase and protein-tyrosine phosphatase dephosphorylates PGP to form phosphatidylglycerol (PG). Last, cardiolipin synthase catalyzes the synthesis of cardiolipin by transferring a phosphatidyl group from a second CDP-diacylglycerol to PG. It requires a divalent metal cation cofactor.

## Proteins
Glycerol-3-phosphate dehydrogenase [NAD(+)], cytoplasmic (Gpd1, P13707); Glycerol-3-phosphate dehydrogenase [NAD(+)], cytoplasmic (Gpd1, Q5DTS5); 1-Acyl-sn-glycerol-3-phosphate acyltransferase epsilon (Agpat5, Q9D1E8); 1-acyl-sn-glycerol-3-phosphate acyltransferase epsilon (Agpat5, Q8CGN6); Phosphatidate cytidylyltransferase 2 (Cds2, Q99L43); Phosphatidate cytidylyltransferase 2 (Cds2, Q6NSU1); CDP-diacylglycerol--glycerol-3-phosphate 3-phosphatidyltransferase, mitochondrial (Pgs1, Q8BHF7); CDP-diacylglycerol--glycerol-3-phosphate 3-phosphatidyltransferase, mitochondrial (Pgs1, Q8R4R7); Phosphatidylglycerophosphatase and protein-tyrosine phosphatase 1 (Ptpmt1, Q66GT5); Phosphatidylglycerophosphatase and protein-tyrosine phosphatase 1 (Ptpmt1, Q9D622); Glycerol-3-phosphate acyltransferase; Cardiolipin synthase

## Genes in the diagram
Gpam, Crls1

## Metabolites
CDP-DG(18:1(9Z)/18:0); Coenzyme A; Cytidine monophosphate; Cytidine triphosphate; Dihydroxyacetone phosphate; Glycerol 3-phosphate; Hydrogen Ion; LysoPA(18:1(9Z)/0:0); NAD; NADH; Oleoyl-CoA; PA(18:1(9Z)/18:0); PG(16:0/16:0); PGP(18:1(9Z)/18:0); Phosphate; Pyrophosphate; Stearoyl-CoA; Water

## Reactions among these elements
1. Dihydroxyacetone phosphate + NADH => Glycerol 3-phosphate + NAD; catalysed by Glycerol-3-phosphate dehydrogenase [NAD(+)], cytoplasmic (Gpd1)
2. Oleoyl-CoA + Glycerol 3-phosphate => Coenzyme A + LysoPA(18:1(9Z)/0:0); catalysed by Glycerol-3-phosphate acyltransferase (Gpam), glycerol-3-phosphate acyltransferase
3. LysoPA(18:1(9Z)/0:0) + Stearoyl-CoA => PA(18:1(9Z)/18:0) + Coenzyme A; catalysed by 1-Acyl-sn-glycerol-3-phosphate acyltransferase epsilon (Agpat5)
4. Cytidine triphosphate + PA(18:1(9Z)/18:0) => Pyrophosphate + CDP-DG(18:1(9Z)/18:0); catalysed by Phosphatidate cytidylyltransferase 2 (Cds2)
5. CDP-DG(18:1(9Z)/18:0) + Glycerol 3-phosphate => PGP(18:1(9Z)/18:0) + Cytidine monophosphate; catalysed by CDP-diacylglycerol--glycerol-3-phosphate 3-phosphatidyltransferase, mitochondrial (Pgs1)

## References
PMID 3027100, PMID 3755721, PMID 3015943, PMID 1721057, PMID 16682971, PMID 16141072